Pyrimidine metabolism in Gardnerella vaginalis JCP8108
Subsystem of 1261066.4 (emmamglass/bacterialvaginosis_interactions), a genome-scale metabolic model of Gardnerella vaginalis JCP8108. It holds 33 reactions and 35 genes.
The model file names no subsystems; reactions are grouped by the subsystem or pathway that their identifiers have in BiGG, VMH, KEGG or MetaCyc, so a group may be only a fragment of its pathway.
Identifiers like bih:BIP78_1623 are KEGG genes, often of other species, which seem to stand in for this genome's matching genes.

- dCMP + H2O → Deoxycytidine + Phosphate in the cytosol. 5'-Nucleotidase (Dcmp) (EC 3.1.3.-, 3.1.3.5), encoded by bih:BIP78_1623.
- CMP + H2O → Cytidine + Phosphate in the cytosol. Cytidine-5'-Monophosphate Phosphohydrolase (EC 3.1.3.5, 3.1.3.91), encoded by bih:BIP78_1623.
- Orotidylic acid + H+ → CO2 + UMP in the cytosol. ODCase (EC 4.1.1.23), encoded by gvh:HMPREF9231_0814 or gvg:HMPREF0421_20759.
- UMP + H2O → Uridine + Phosphate in the cytosol. Rxnqt-4150 (EC 3.1.3.5), encoded by bih:BIP78_1623.
- Phosphate + Uridine ⇌ Uracil + Ribose 1-phosphate in the cytosol. Uridine:Phosphate Alpha-D-Ribosyltransferase (EC 2.4.2.2, 2.4.2.3), encoded by psyt:DSAG12_03462.
- Phosphate + Deoxyuridine ⇌ Uracil + deoxyribose-1-phosphate in the cytosol. deoxyuridine:orthophosphate 2-deoxy-D-ribosyltransferase (EC 2.4.2.1, 2.4.2.23, 2.4.2.3), encoded by psyt:DSAG12_03462.
- Uracil + PRPP → PPi + H+ + UMP in the cytosol. UMP diphosphorylase (EC 2.4.2.9), encoded by gvg:HMPREF0421_20089.
- ATP + H+ + UMP ⇌ ADP + UDP in the cytosol. Ump Kinase (EC 2.7.4.14, 2.7.4.22, 2.7.4.4), encoded by ske:Sked_19860 or gvg:HMPREF0421_20809.
- L-Glutamine + H2CO3 + H2O + 2 ATP → Carbamoylphosphate + 2 ADP + Phosphate + L-Glutamate + 2 H+ in the cytosol. CARBPSYN-RXN (EC 6.3.5.5), encoded by gvh:HMPREF9231_0807 or gvh:HMPREF9231_0806 or haxi:HAALTHF_04080n.
- L-Aspartate + Carbamoylphosphate → Phosphate + H+ + N-Carbamoyl-L-aspartate in the cytosol. ASPCARBTRANS-RXN (EC 2.1.3.2), encoded by gvg:HMPREF0421_20748.
- N-Carbamoyl-L-aspartate + H+ ⇌ S-Dihydroorotate + H2O in the cytosol. Dihydroorotase (EC 3.5.2.3), encoded by gvg:HMPREF0421_20749.
- Chinone + S-Dihydroorotate ⇌ Orotate + Quinol in the cytosol. (S)-dihydroorotate:quinone oxidoreductase (EC 1.3.5.2), encoded by gvh:HMPREF9231_1161.
- NAD + S-Dihydroorotate ⇌ NADH + H+ + Orotate in the cytosol. (S)-Dihydroorotate:Nad+ Oxidoreductase (EC 1.3.1.14, 1.3.3.2), encoded by gvg:HMPREF0421_20752.
- PPi + H+ + Orotidylic acid ⇌ PRPP + Orotate in the cytosol. OPRT (EC 2.4.2.10), encoded by bla:BLA_0674 or gvg:HMPREF0421_20753.
- ATP + CMP + H+ ⇌ ADP + CDP in the cytosol. Cytidylate Kinase (EC 2.7.4.14, 2.7.4.25), encoded by ske:Sked_19860.
- CDP + trdrd ⇌ dCDP + H2O + trdox in the cytosol. 2'-Deoxycytidine diphosphate:oxidized-thioredoxin 2'-oxidoreductase (EC 1.17.4.1), encoded by gvg:HMPREF0421_21332 or gva:HMPREF0424_0176 or jpo:G7058_09485 or mev:Metev_0772.
- ATP + H+ + dCMP ⇌ ADP + dCDP in the cytosol. Cytidylate Kinase (EC 2.7.4.14, 2.7.4.25), encoded by ske:Sked_19860.
- trdox + NADPH + H+ ⇌ trdrd + NADP in the cytosol. Thioredoxin Reductase (Nadph) (EC 1.6.4.5, 1.8.1.9), encoded by cmr:Cycma_1744 or nou:Natoc_1353 or tnr:Thena_0898 or gvg:HMPREF0421_20118 or tsm:ASU32_13775.
- UDP + trdrd ⇌ dUDP + H2O + trdox in the cytosol. 2'-Deoxyuridine 5'-diphosphate:oxidized-thioredoxin (EC 1.17.4.1), encoded by gvg:HMPREF0421_21332 or gva:HMPREF0424_0176 or jpo:G7058_09485 or mev:Metev_0772.
- ATP + H+ + dUMP ⇌ ADP + dUDP in the cytosol. ATP:dUMP phosphotransferase (EC 2.7.4.4, 2.7.4.9), encoded by gvg:HMPREF0421_20269.
- ATP + dUDP ⇌ ADP + dUTP in the cytosol. Atp:Dudp Phosphotransferase (EC 2.7.4.6), no gene assigned.
- dCTP + H2O + H+ ⇌ dUTP + NH3 in the cytosol. Dctp Deaminase (EC 3.5.4.13), encoded by gvg:HMPREF0421_20194.
- H2O + dUTP → PPi + 2 H+ + dUMP in the cytosol. Dutp Pyrophosphatase (EC 3.6.1.19, 3.6.1.23), encoded by cst:CLOST_0588 or gvg:HMPREF0421_20398 or gvg:HMPREF0421_20624.
- dUMP + H2O → Deoxyuridine + Phosphate in the cytosol. 5'-Nucleotidase (Dump) (EC 3.1.3.5), encoded by bih:BIP78_1623.
- 5-10-Methylenetetrahydrofolate + dUMP → dTMP + Dihydrofolate in the cytosol. 5,10-Methylenetetrahydrofolate:dUMP C-methyltransferase (EC 2.1.1.45), encoded by gvg:HMPREF0421_20547.
- dTMP + H2O → Thymidine + Phosphate in the cytosol. 5'-nucleotidase (dTMP) (EC 3.1.3.35, 3.1.3.5), encoded by bih:BIP78_1623.
- ATP + H+ + dTMP ⇌ dTDP + ADP in the cytosol. Thymidylate Kinase (EC 2.7.4.12, 2.7.4.13, 2.7.4.9), encoded by gvg:HMPREF0421_20269.
- Pseudouridine + ATP ⇌ Pseudouridine 5'-phosphate + ADP + H+ in the cytosol. ATP:pseudouridine 5'-phosphotransferase (EC 2.7.1.83), encoded by gvg:HMPREF0421_21148.
- UppppU + H2O → UTP + H+ + UMP in the cytosol. P1,P4-Bis(5'-Uridyl)-Tetraphosphate Uridylohydrolase (EC 3.6.1.17), encoded by pas:Pars_2202.
- CTP + H2O + H+ ⇌ NH3 + UTP in the cytosol. CTP aminohydrolase (EC 3.5.4.13), encoded by gvg:HMPREF0421_20194.
- H2O + ATP + L-Glutamine + UTP → ADP + Phosphate + L-Glutamate + CTP + 2 H+ in the cytosol. CTP synthase (EC 6.3.4.2), encoded by gvg:HMPREF0421_21084.
- ATP + NH3 + UTP → ADP + Phosphate + CTP + 2 H+ in the cytosol. Utp:Ammonia Ligase (Adp-Forming) (EC 6.3.4.2), encoded by gvg:HMPREF0421_21084.
- H2O + CMP ⇌ Cytosine + alpha-D-Ribose 5-phosphate in the cytosol. Cytidine-5'-Monophosphate Phosphoribohydrolase (EC 3.2.2.10), encoded by prag:EKN56_03970.

Genes: cmr:Cycma_1744, nou:Natoc_1353, tnr:Thena_0898, gvg:HMPREF0421_20118, tsm:ASU32_13775, bih:BIP78_1623, gvg:HMPREF0421_20749, gvg:HMPREF0421_21332, gva:HMPREF0424_0176, jpo:G7058_09485, mev:Metev_0772, gvh:HMPREF9231_0814, gvg:HMPREF0421_20759, psyt:DSAG12_03462, gvh:HMPREF9231_0807, gvh:HMPREF9231_0806, haxi:HAALTHF_04080n, gvh:HMPREF9231_1161, ske:Sked_19860, gvg:HMPREF0421_20809, gvg:HMPREF0421_20547, gvg:HMPREF0421_20748, gvg:HMPREF0421_20194, cst:CLOST_0588, gvg:HMPREF0421_20398, gvg:HMPREF0421_20624, gvg:HMPREF0421_20752, gvg:HMPREF0421_20269, gvg:HMPREF0421_21084, gvg:HMPREF0421_20089, bla:BLA_0674, gvg:HMPREF0421_20753, gvg:HMPREF0421_21148, pas:Pars_2202, prag:EKN56_03970